A KEGG organism pathway
Organism: Geobacter sulfurreducens KN400 (Prokaryotes > Bacteria > Thermodesulfobacteriota > Geobacter)
Derived from the reference map by orthology, which does not show that the pathway is active here.

Reaction sequence 1
1. IMP => Xanthosine 5'-phosphate. IMP + NAD+ + H2O <=> Xanthosine 5'-phosphate + NADH + H+ (R01130, EC 1.1.1.205). Catalysed by IMP dehydrogenase: guaB (KN400_2142).
2. Xanthosine 5'-phosphate => GMP. ATP + Xanthosine 5'-phosphate + Ammonia <=> AMP + Diphosphate + GMP (R01230, EC 6.3.5.2). Catalysed by GMP synthase (glutamine-hydrolysing): guaA (KN400_2141). Alternatively: ATP + Xanthosine 5'-phosphate + L-Glutamine + H2O <=> AMP + Diphosphate + GMP + L-Glutamate (R01231, EC 6.3.5.2). Catalysed by GMP synthase (glutamine-hydrolysing): guaA.
3. GMP <=> GDP. ATP + GMP <=> ADP + GDP (R00332, EC 2.7.4.8). Catalysed by guanylate kinase: gmk (KN400_2184).
4. GDP <=> GTP. ATP + GDP <=> ADP + GTP (R00330, EC 2.7.4.6). Catalysed by nucleoside-diphosphate kinase: ndk (KN400_1086).

Reaction sequence 2
1. IMP => N6-(1,2-Dicarboxyethyl)-AMP. GTP + IMP + L-Aspartate <=> GDP + Orthophosphate + N6-(1,2-Dicarboxyethyl)-AMP (R01135, EC 6.3.4.4). Catalysed by adenylosuccinate synthase: purA (KN400_3250).
2. N6-(1,2-Dicarboxyethyl)-AMP => AMP. N6-(1,2-Dicarboxyethyl)-AMP <=> Fumarate + AMP (R01083, EC 4.3.2.2). Catalysed by adenylosuccinate lyase: purB (KN400_1655).
3. AMP <=> ADP. ATP + AMP <=> 2 ADP (R00127, EC 2.7.4.3). Catalysed by adenylate kinase: adk (KN400_2778).
4. ADP <=> ATP. ATP + NDP <=> ADP + Nucleoside triphosphate (R00331, EC 2.7.4.6). Catalysed by nucleoside-diphosphate kinase: ndk.

Reaction sequence 3 (genes listed for only part of it)
1. 5-Phospho-alpha-D-ribose 1-diphosphate + L-Glutamine => 5-Phosphoribosylamine. 5-Phosphoribosylamine + Diphosphate + L-Glutamate <=> L-Glutamine + 5-Phospho-alpha-D-ribose 1-diphosphate + H2O (R01072, EC 2.4.2.14). Catalysed by amidophosphoribosyltransferase: purF (KN400_1659).
2. 5-Phosphoribosylamine => 5'-Phosphoribosylglycinamide. ATP + 5-Phosphoribosylamine + Glycine <=> ADP + Orthophosphate + 5'-Phosphoribosylglycinamide (R04144, EC 6.3.4.13). Catalysed by phosphoribosylamine---glycine ligase: purD (KN400_0589).
3. 5'-Phosphoribosylglycinamide => 5'-Phosphoribosyl-N-formylglycinamide. 10-Formyltetrahydrofolate + 5'-Phosphoribosylglycinamide <=> Tetrahydrofolate + 5'-Phosphoribosyl-N-formylglycinamide (R04325, EC 2.1.2.2). Catalysed by phosphoribosylglycinamide formyltransferase 1: purN (KN400_1783).
4. 5'-Phosphoribosyl-N-formylglycinamide => 2-(Formamido)-N1-(5'-phosphoribosyl)acetamidine. ATP + 5'-Phosphoribosyl-N-formylglycinamide + L-Glutamine + H2O <=> ADP + Orthophosphate + 2-(Formamido)-N1-(5'-phosphoribosyl)acetamidine + L-Glutamate (R04463, EC 6.3.5.3). Catalysed by phosphoribosylformylglycinamidine synthase subunit PurQ / glutaminase: purQ (KN400_1658); phosphoribosylformylglycinamidine synthase subunit PurSL: purSL (KN400_1657).
5. 2-(Formamido)-N1-(5'-phosphoribosyl)acetamidine => Aminoimidazole ribotide. ATP + 2-(Formamido)-N1-(5'-phosphoribosyl)acetamidine <=> ADP + Orthophosphate + Aminoimidazole ribotide (R04208, EC 6.3.3.1). Catalysed by phosphoribosylformylglycinamidine cyclo-ligase: purM (KN400_1782).
6. Aminoimidazole ribotide => 5-Carboxyamino-1-(5-phospho-D-ribosyl)imidazole. Reaction R07404. No gene is listed for this step.
7. 5-Carboxyamino-1-(5-phospho-D-ribosyl)imidazole <=> 1-(5-Phospho-D-ribosyl)-5-amino-4-imidazolecarboxylate (R07405, EC 5.4.99.18). Catalysed by 5-(carboxyamino)imidazole ribonucleotide mutase: purE-1 (KN400_0590), purE-2 (KN400_2252).
8. 1-(5-Phospho-D-ribosyl)-5-amino-4-imidazolecarboxylate <=> 1-(5'-Phosphoribosyl)-5-amino-4-(N-succinocarboxamide)-imidazole. ATP + 1-(5-Phospho-D-ribosyl)-5-amino-4-imidazolecarboxylate + L-Aspartate <=> ADP + Orthophosphate + 1-(5'-Phosphoribosyl)-5-amino-4-(N-succinocarboxamide)-imidazole (R04591, EC 6.3.2.6). Catalysed by phosphoribosylaminoimidazole-succinocarboxamide synthase: purC (KN400_2113).
9. 1-(5'-Phosphoribosyl)-5-amino-4-(N-succinocarboxamide)-imidazole <=> 1-(5'-Phosphoribosyl)-5-amino-4-imidazolecarboxamide. 1-(5'-Phosphoribosyl)-5-amino-4-(N-succinocarboxamide)-imidazole <=> Fumarate + 1-(5'-Phosphoribosyl)-5-amino-4-imidazolecarboxamide (R04559, EC 4.3.2.2). Catalysed by adenylosuccinate lyase: purB.
10. 1-(5'-Phosphoribosyl)-5-amino-4-imidazolecarboxamide => 1-(5'-Phosphoribosyl)-5-formamido-4-imidazolecarboxamide. 10-Formyltetrahydrofolate + 1-(5'-Phosphoribosyl)-5-amino-4-imidazolecarboxamide <=> Tetrahydrofolate + 1-(5'-Phosphoribosyl)-5-formamido-4-imidazolecarboxamide (R04560, EC 2.1.2.3). Catalysed by phosphoribosylaminoimidazolecarboxamide formyltransferase / IMP cyclohydrolase: purH (KN400_0588).
11. 1-(5'-Phosphoribosyl)-5-formamido-4-imidazolecarboxamide <=> IMP. IMP + H2O <=> 1-(5'-Phosphoribosyl)-5-formamido-4-imidazolecarboxamide (R01127, EC 3.5.4.10). Catalysed by phosphoribosylaminoimidazolecarboxamide formyltransferase / IMP cyclohydrolase: purH.

Reaction sequence 4
1. ADP => dADP. dADP + Thioredoxin disulfide + H2O <=> Thioredoxin + ADP (R02017, EC 1.17.4.1). Catalysed by ribonucleoside-diphosphate reductase alpha chain: nrdJ (KN400_1897).
2. dADP <=> dATP. ATP + dADP <=> ADP + dATP (R01137, EC 2.7.4.6). Catalysed by nucleoside-diphosphate kinase: ndk.
3. New starting compound: GDP => dGDP. dGDP + Thioredoxin disulfide + H2O <=> GDP + Thioredoxin (R02019, EC 1.17.4.1). Catalysed by ribonucleoside-diphosphate reductase alpha chain: nrdJ.
4. dGDP <=> dGTP. ATP + dGDP <=> ADP + dGTP (R01857, EC 2.7.4.6). Catalysed by nucleoside-diphosphate kinase: ndk.
5. New starting compound: CDP => dCDP. dCDP + Thioredoxin disulfide + H2O <=> Thioredoxin + CDP (R02024, EC 1.17.4.1). Catalysed by ribonucleoside-diphosphate reductase alpha chain: nrdJ.
6. dCDP => dCTP. ATP + dCDP <=> ADP + dCTP (R02326, EC 2.7.4.6). Catalysed by nucleoside-diphosphate kinase: ndk.
7. New starting compound: UDP => dUDP. dUDP + Thioredoxin disulfide + H2O <=> Thioredoxin + UDP (R02018, EC 1.17.4.1). Catalysed by ribonucleoside-diphosphate reductase alpha chain: nrdJ.
8. dUDP => dUTP. ATP + dUDP <=> ADP + dUTP (R02331, EC 2.7.4.6). Catalysed by nucleoside-diphosphate kinase: ndk.

Reaction sequence 5 (genes listed for only part of it)
1. AMP => IMP. Reaction R00181. No gene is listed for this step.
2. IMP => Inosine. IMP + H2O <=> Inosine + Orthophosphate (R01126, EC 3.1.3.5, 3.1.3.-). Catalysed by 5'/3'-nucleotidase: surE (KN400_1547); GMP/IMP 5'-nucleotidase: KN400_1716.
3. From the substrate of step 1: AMP => Adenosine. AMP + H2O <=> Adenosine + Orthophosphate (R00183, EC 3.1.3.5). Catalysed by 5'/3'-nucleotidase: surE.
4. Adenosine => Inosine. Adenosine + H2O <=> Inosine + Ammonia (R01560, EC 3.5.4.4). Catalysed by purine-nucleoside/S-methyl-5'-thioadenosine phosphorylase / adenosine deaminase: KN400_0058.
5. Inosine <=> Hypoxanthine. Inosine + Orthophosphate <=> Hypoxanthine + alpha-D-Ribose 1-phosphate (R01863, EC 2.4.2.1). Catalysed by purine-nucleoside/S-methyl-5'-thioadenosine phosphorylase / adenosine deaminase: KN400_0058; purine/pyrimidine-nucleoside phosphorylase: KN400_1301.
6. Hypoxanthine => Xanthine. Reaction R01768 or R01769. No gene is listed for this step.
7. Xanthine => Urate. Reaction R02103 or R02107. No gene is listed for this step.

Reaction sequence 6 (genes listed for only part of it)
1. GMP => Guanosine. GMP + H2O <=> Guanosine + Orthophosphate (R01227, EC 3.1.3.5, 3.1.3.-). Catalysed by 5'/3'-nucleotidase: surE; GMP/IMP 5'-nucleotidase: KN400_1716.
2. Guanosine <=> Guanine. Guanosine + Orthophosphate <=> Guanine + alpha-D-Ribose 1-phosphate (R02147, EC 2.4.2.1). Catalysed by purine-nucleoside/S-methyl-5'-thioadenosine phosphorylase / adenosine deaminase: KN400_0058; purine/pyrimidine-nucleoside phosphorylase: KN400_1301.
3. Guanine => Xanthine. Reaction R01676. No gene is listed for this step.
4. Xanthine => Urate. Reaction R02103 or R02107. No gene is listed for this step.

Further reactions
D-Ribose 5-phosphate => 5-Phospho-alpha-D-ribose 1-diphosphate. ATP + D-Ribose 5-phosphate <=> AMP + 5-Phospho-alpha-D-ribose 1-diphosphate (R01049, EC 2.7.6.1). Catalysed by ribose-phosphate pyrophosphokinase: prsA (KN400_0637).
1-(5'-Phosphoribosyl)-5-amino-4-imidazolecarboxamide <=> 5-Amino-4-imidazolecarboxyamide. 1-(5'-Phosphoribosyl)-5-amino-4-imidazolecarboxamide + Diphosphate <=> 5-Amino-4-imidazolecarboxyamide + 5-Phospho-alpha-D-ribose 1-diphosphate (R04378, EC 2.4.2.7). Catalysed by adenine phosphoribosyltransferase: apt (KN400_1550).
Hypoxanthine => IMP. IMP + Diphosphate <=> Hypoxanthine + 5-Phospho-alpha-D-ribose 1-diphosphate (R01132, EC 2.4.2.8). Catalysed by hypoxanthine phosphoribosyltransferase: KN400_0999.
dAMP <=> dADP. ATP + dAMP <=> ADP + dADP (R01547, EC 2.7.4.3). Catalysed by adenylate kinase: adk.
dAMP <=> Deoxyadenosine. dAMP + H2O <=> Deoxyadenosine + Orthophosphate (R02088, EC 3.1.3.5). Catalysed by 5'/3'-nucleotidase: surE.
AMP <=> Adenine. AMP + Diphosphate <=> Adenine + 5-Phospho-alpha-D-ribose 1-diphosphate (R00190, EC 2.4.2.7). Catalysed by adenine phosphoribosyltransferase: apt.
Adenosine <=> Adenine. Adenosine + Orthophosphate <=> Adenine + alpha-D-Ribose 1-phosphate (R01561, EC 2.4.2.1). Catalysed by purine-nucleoside/S-methyl-5'-thioadenosine phosphorylase / adenosine deaminase: KN400_0058; purine/pyrimidine-nucleoside phosphorylase: KN400_1301.
Xanthine => Xanthosine 5'-phosphate. Xanthosine 5'-phosphate + Diphosphate <=> Xanthine + 5-Phospho-alpha-D-ribose 1-diphosphate (R02142, EC 2.4.2.8). Catalysed by hypoxanthine phosphoribosyltransferase: KN400_0999.
Xanthosine 5'-phosphate => Xanthosine. Xanthosine 5'-phosphate + H2O <=> Xanthosine + Orthophosphate (R02719, EC 3.1.3.5). Catalysed by 5'/3'-nucleotidase: surE.
Xanthosine <=> Xanthine. Xanthosine + Orthophosphate <=> Xanthine + alpha-D-Ribose 1-phosphate (R02297, EC 2.4.2.1). Catalysed by purine/pyrimidine-nucleoside phosphorylase: KN400_1301.
Carbamoyl phosphate => HCO3- + Ammonia. ATP + Ammonia + HCO3- <=> ADP + Carbamoyl phosphate + H2O (R00150, EC 2.7.2.2). Catalysed by carbamate kinase: cpkA (KN400_2432).
ADP => P1,P4-Bis(5'-adenosyl)tetraphosphate. ADP + ATP <=> Orthophosphate + P1,P4-Bis(5'-adenosyl)tetraphosphate (R00126, EC 2.7.7.53). Catalysed by ATP adenylyltransferase: KN400_1725.
ATP => AMP. ATP + H2O <=> AMP + Diphosphate (R00087, EC 3.6.1.9). Catalysed by nucleoside triphosphate diphosphatase: mazG (KN400_1150).
Guanine => GMP. GMP + Diphosphate <=> Guanine + 5-Phospho-alpha-D-ribose 1-diphosphate (R01229, EC 2.4.2.8). Catalysed by hypoxanthine phosphoribosyltransferase: KN400_0999.
dGTP => dGMP. dGTP + H2O <=> dGMP + Diphosphate (R01855, EC 3.6.1.-). Catalysed by XTP/dITP diphosphohydrolase: rdgB (KN400_1817).
dGMP <=> Deoxyguanosine. dGMP + H2O <=> Deoxyguanosine + Orthophosphate (R01968, EC 3.1.3.5). Catalysed by 5'/3'-nucleotidase: surE.
dGMP <=> dGDP. ATP + dGMP <=> ADP + dGDP (R02090, EC 2.7.4.8). Catalysed by guanylate kinase: gmk.
N6-Succino-2-amino-2'-deoxyadenylate => dZMP. N6-Succino-2-amino-2'-deoxyadenylate <=> dZMP + Fumarate (R12851, EC 4.3.2.2). Catalysed by adenylosuccinate lyase: purB.
dZMP => dZDP. dZMP + ATP <=> dZDP + ADP (R12852, EC 2.7.4.8). Catalysed by guanylate kinase: gmk.
dZDP => dZTP. dZDP + ATP <=> dZTP + ADP (R12853, EC 2.7.4.6). Catalysed by nucleoside-diphosphate kinase: ndk.
dGTP => Deoxyguanosine. dGTP + H2O <=> Deoxyguanosine + Triphosphate (R01856, EC 3.1.5.1). Catalysed by dGTPase: KN400_1220.
GTP => GMP. GTP + H2O <=> GMP + Diphosphate (R00426, EC 3.6.1.9). Catalysed by nucleoside triphosphate diphosphatase: mazG.
GTP => Guanosine 3'-diphosphate 5'-triphosphate. ATP + GTP <=> AMP + Guanosine 3'-diphosphate 5'-triphosphate (R00429, EC 2.7.6.5). Catalysed by GTP diphosphokinase / guanosine-3',5'-bis(diphosphate) 3'-diphosphatase: relA (KN400_2182).
Guanosine 3'-diphosphate 5'-triphosphate <=> Guanosine 3',5'-bis(diphosphate). Guanosine 3'-diphosphate 5'-triphosphate + H2O <=> Guanosine 3',5'-bis(diphosphate) + Orthophosphate (R03409, EC 3.6.1.11, 3.6.1.40). Catalysed by exopolyphosphatase / guanosine-5'-triphosphate,3'-diphosphate pyrophosphatase: gppA-1 (KN400_1766), gppA-2 (KN400_2506).
Guanosine 3',5'-bis(diphosphate) <=> GDP. Guanosine 3',5'-bis(diphosphate) + H2O <=> GDP + Diphosphate (R00336, EC 3.1.7.2). Catalysed by GTP diphosphokinase / guanosine-3',5'-bis(diphosphate) 3'-diphosphatase: relA.
IDP <=> ITP. ATP + IDP <=> ADP + ITP (R00722, EC 2.7.4.6). Catalysed by nucleoside-diphosphate kinase: ndk.
ITP => IMP. ITP + H2O <=> IMP + Diphosphate (R00720, EC 3.6.1.66). Catalysed by XTP/dITP diphosphohydrolase: rdgB; nucleoside triphosphate diphosphatase: mazG.
ADP-ribose => D-Ribose 5-phosphate. ADP-ribose + H2O <=> AMP + D-Ribose 5-phosphate (R01054, EC 3.6.1.13, 3.6.1.-). Catalysed by ADP-ribose diphosphatase: nudF (KN400_3299).
XTP => Xanthosine 5'-phosphate. XTP + H2O <=> Xanthosine 5'-phosphate + Diphosphate (R02720, EC 3.6.1.66). Catalysed by XTP/dITP diphosphohydrolase: rdgB.
dIDP <=> dITP. ATP + dIDP <=> ADP + dITP (R03530, EC 2.7.4.6). Catalysed by nucleoside-diphosphate kinase: ndk.
dITP => 2'-Deoxyinosine 5'-phosphate. dITP + H2O <=> 2'-Deoxyinosine 5'-phosphate + Diphosphate (R03531, EC 3.6.1.66). Catalysed by XTP/dITP diphosphohydrolase: rdgB.
2',3'-Cyclic AMP => 3'-AMP. 2',3'-Cyclic AMP + H2O <=> 3'-AMP (R03537, EC 3.1.4.16). Catalysed by 2',3'-cyclic-nucleotide 2'-phosphodiesterase: KN400_1113.
3'-AMP => Adenosine. 3'-AMP + H2O <=> Adenosine + Orthophosphate (R01562, EC 3.1.3.6). Catalysed by 5'/3'-nucleotidase: surE.
2',3'-Cyclic GMP => Guanosine 3'-phosphate. 2',3'-Cyclic GMP + H2O <=> Guanosine 3'-phosphate (R05135, EC 3.1.4.16). Catalysed by 2',3'-cyclic-nucleotide 2'-phosphodiesterase: KN400_1113.
Guanosine 3'-phosphate => Guanosine. Guanosine 3'-phosphate + H2O <=> Guanosine + Orthophosphate (R02148, EC 3.1.3.6). Catalysed by 5'/3'-nucleotidase: surE.
Sulfate => Adenylyl sulfate. ATP + Sulfate <=> Diphosphate + Adenylyl sulfate (R00529, EC 2.7.7.4). Catalysed by sulfate adenylyltransferase subunit 1: cysN (KN400_1737); sulfate adenylyltransferase subunit 2: cysD (KN400_1736).
Adenylyl sulfate => P1,P4-Bis(5'-adenosyl)tetraphosphate. Adenylyl sulfate + ATP <=> Sulfate + P1,P4-Bis(5'-adenosyl)tetraphosphate (R01618, EC 2.7.7.53). Catalysed by ATP adenylyltransferase: KN400_1725.

The pathway described above: Purine metabolism - Geobacter sulfurreducens KN400
KEGG pathway gsk00230
Class: Metabolism > Nucleotide metabolism

Modules complete in this genome
Adenine ribonucleotide biosynthesis, IMP => ADP,ATP (M00049)
Guanine ribonucleotide biosynthesis, IMP => GDP,GTP (M00050)
PRPP biosynthesis, ribose-5P => PRPP (M00005)
